# De Novo Triacylglycerol Biosynthesis TG(15:0/20:5(5Z,8Z,11Z,14Z,17Z)/24:1(15Z)) (SMP0073825, PW074841)

Organism: Bos taurus
Category: Metabolic

## Summary
A triglyceride (TG, triacylglycerol, TAG, or triacylglyceride) is an ester derived from glycerol and three fatty acids. Triglycerides are the main constituents of body fat in humans and other animals, as well as vegetable fat. They are also present in the blood to enable the bidirectional transference of adipose fat and blood glucose from the liver, and are a major component of human skin oils (Wikipedia). De novo biosynthesis of triglycerides is also known as the phosphatidic acid pathway, and it is mainly associated with the liver and adipose tissue. All membrane-localized enzymes are coloured dark green in the image. First, dihydroxyacetone phosphate (or glycerone phosphate) from glycolysis is used by the cytosolic enzyme glycerol-3-phosphate dehydrogenase [NAD(+)] to synthesize sn-glycerol 3-phosphate. Second, the mitochondrial outer membrane enzyme glycerol-3-phosphate acyltransferase esterifies an acyl-group to the sn-1 position of sn-glycerol 3-phosphate to form 1-acyl-sn-glycerol 3-phosphate (lysophosphatidic acid or LPA). The next three steps are localized to the endoplasmic reticulum membrane. The enzyme 1-acyl-sn-glycerol-3-phosphate acyltransferase converts LPA into phosphatidic acid (1,2-diacyl-sn-glycerol 3-phosphate) by esterifying an acyl-group to the sn-2 position of the glycerol backbone. Next, magnesium-dependent phosphatidate phosphatase catalyzes the conversion of phosphatidic acid into diacylglycerol. Last, the enzyme diacylglycerol O-acyltransferase synthesizes triacylglycerol from diacylglycerol and a fatty acyl-CoA.

## Reactions and transport
1. NADH + Dihydroxyacetone phosphate + Hydrogen Ion => NAD + Glycerol 3-phosphate; catalyst: Glycerol-3-phosphate dehydrogenase [NAD(+)], cytoplasmic (GPD1)
2. Pentadecanoyl-CoA + Glycerol 3-phosphate => Coenzyme A + LPA(15:0/0:0); catalyst: Dihydroxyacetone phosphate acyltransferase (GNPAT)
3. Transport: LPA(15:0/0:0) [Mitochondrial Outer Membrane] => LPA(15:0/0:0) [Endoplasmic Reticulum Membrane]
4. Eicosapentaenoyl-CoA + LPA(15:0/0:0) => Coenzyme A + PA(15:0/20:5(5Z,8Z,11Z,14Z,17Z)); catalyst: 1-acyl-sn-glycerol-3-phosphate acyltransferase alpha (AGPAT1)
5. Water + PA(15:0/20:5(5Z,8Z,11Z,14Z,17Z)) => DG(15:0/20:5(5Z,8Z,11Z,14Z,17Z)/0:0) + Phosphate; catalyst: Lipin 1 (LPIN1)
6. Nervonoyl-CoA + DG(15:0/20:5(5Z,8Z,11Z,14Z,17Z)/0:0) => Coenzyme A + TG(15:0/20:5(5Z,8Z,11Z,14Z,17Z)/24:1(15Z)); catalyst: Diacylglycerol O-acyltransferase 1 (DGAT1)

## Linked pathways
Glycolysis via Dihydroxyacetone phosphate

## Proteins
Glycerol-3-phosphate dehydrogenase [NAD(+)], cytoplasmic (GPD1, Q5EA88); Dihydroxyacetone phosphate acyltransferase (GNPAT, A4IF87); Lipin 1 (LPIN1, E1BPE8); Diacylglycerol O-acyltransferase 1 (DGAT1, Q8MK44); 1-acyl-sn-glycerol-3-phosphate acyltransferase alpha (AGPAT1, Q95JH2)

## Metabolites
Coenzyme A; DG(15:0/20:5(5Z,8Z,11Z,14Z,17Z)/0:0); Dihydroxyacetone phosphate; Eicosapentaenoyl-CoA; Glycerol 3-phosphate; Hydrogen Ion; LPA(15:0/0:0); NAD; NADH; Nervonoyl-CoA; PA(15:0/20:5(5Z,8Z,11Z,14Z,17Z)); Pentadecanoyl-CoA; Phosphate; TG(15:0/20:5(5Z,8Z,11Z,14Z,17Z)/24:1(15Z)); Water